Cholesterol metabolism in Lactobacillus johnsonii pf01
Subsystem of AGORA2 Lactobacillus johnsonii pf01, a genome-scale metabolic model of Lactobacillus johnsonii pf01, version 2.01. It holds 4 reactions and 3 genes.
Reactions are grouped by the subsystem they have in other AGORA2 strains.

reaction | equation | compartment | EC | gene rule | PMID
Dimethylallyltranstransferase | Dimethylallyl diphosphate + Isopentenyl diphosphate → Geranyl diphosphate + Diphosphate | cytoplasm | 2.5.1.1 | unknown genes and PF01_RS02000 and unknown gene | -
Geranyltranstransferase | Geranyl diphosphate + Isopentenyl diphosphate → Farnesyl diphosphate + Diphosphate | cytoplasm | 2.5.1.10 | unknown genes and PF01_RS02000 and unknown gene) or PF01_RS02000 | -
Farnesyltranstransferase | Farnesyl diphosphate + Isopentenyl diphosphate → 2-trans,6-trans,10-trans-geranylgeranyl diphosphate(3-) + Diphosphate | cytoplasm | 2.5.1.29 | PF01_RS00230 | -
Farnesyltranstransferase (Trans, Trans, Cis-Geranylgeranyl Diphosphate-Generating) | Farnesyl diphosphate + Isopentenyl diphosphate → Diphosphate + trans,trans,cis-Geranylgeranyl diphosphate | cytoplasm | 2.5.1.- | PF01_RS02300 | -